A KEGG organism pathway
Organism: Streptococcus pneumoniae CGSP14 (serotype 14) (Prokaryotes > Bacteria > Bacilli > Streptococcus)
Genes are placed on KEGG's reference pathway by orthology. The organism may not use every step.

Genes
recJ (SPCG_0572): single-stranded-DNA-specific exonuclease RecJ [K07462; EC 3.1.-.-]
ssbA (SPCG_1526): single-strand DNA-binding protein [K03111]
ssbB (SPCG_1883): single-strand DNA-binding protein [K03111]
recF (SPCG_2193): recombination protein F [K03629]
recO (SPCG_0038): DNA repair protein RecO [K03584]
recR (SPCG_1644): recombination protein RecR [K06187]
recA (SPCG_1913): recombinase A [K03553]
polA (SPCG_0032): DNA polymerase I [K02335; EC 2.7.7.7]
ruvA (SPCG_0193): holliday junction DNA helicase motor protein [K03550]
ruvB (SPCG_0269): holliday junction DNA helicase RuvB [K03551; EC 5.6.2.4]
recG (SPCG_1669): ATP-dependent DNA helicase RecG [K03655; EC 5.6.2.4]
recD (SPCG_0400): helicase, putative [K03581; EC 3.1.11.5]
SPCG_0871: DNA polymerase III subunit alpha [K02337; EC 2.7.7.7]
polC (SPCG_0285): DNA polymerase III subunit alpha [K03763; EC 2.7.7.7]
dnaN (SPCG_0002): DNA polymerase III subunit beta [K02338; EC 2.7.7.7]
dnaX (SPCG_0810): DNA polymerase III subunits gamma and tau [K02343; EC 2.7.7.7]
holA (SPCG_0714): DNA polymerase III subunit delta [K02340; EC 2.7.7.7]
holB (SPCG_0910): DNA polymerase III subunit delta [K02341; EC 2.7.7.7]
dnaQ (SPCG_0967): DNA polymerase III subunit epsilon [K02342; EC 2.7.7.7]
SPCG_1709: primosome assembly protein PriA [K04066; EC 5.6.2.4]
SPCG_1710: primosome assembly protein PriA [K04066; EC 5.6.2.4]

The pathway described above: Homologous recombination - Streptococcus pneumoniae CGSP14 (serotype 14)
KEGG pathway spw03440
Class: Genetic Information Processing > Replication and repair

Homologous recombination (HR) is essential for the accurate repair of DNA double-strand breaks (DSBs), potentially lethal lesions. HR takes place in the late S-G2 phase of the cell cycle and involves the generation of a single-stranded region of DNA, followed by strand invasion, formation of a Holliday junction, DNA synthesis using the intact strand as a template, branch migration and resolution. It is investigated that RecA/Rad51 family proteins play a central role. The breast cancer susceptibility protein Brca2 and the RecQ helicase BLM (Bloom syndrome mutated) are tumor suppressors that maintain genome integrity, at least in part, through HR.
